Nitrogen metabolism in Salmonella enterica subsp enterica serovar Enteritidis str SL909
Subsystem of AGORA2 Salmonella enterica subsp enterica serovar Enteritidis str SL909, a genome-scale metabolic model of Salmonella enterica subsp enterica serovar Enteritidis str SL909, version 2.01. It holds 4 reactions and 4 genes.

reaction | equation | compartment | EC | gene rule | PMID
HAMNOR: NADH:hydroxylamine oxidoreductase | H2O + NAD+ + Ammonium <=> 2 H+ + Hydroxylamine + NADH | cytosol | - | WP_000458786.1 or SEEEL909_RS28485 | -
NODOx: nitric oxide dioxygenase | NADH + 2 Nitric oxide + 2 O2 => H+ + NAD+ + 2 Nitrate | cytosol | 1.14.12.17 | 925132.3.3094_88.peg | -
NODOy: nitric oxide dioxygenase | NADPH + 2 Nitric oxide + 2 O2 => H+ + NADP+ + 2 Nitrate | cytosol | 1.14.12.17 | 925132.3.3094_88.peg | -
UGLYCH: Ureidoglycolate hydrolase | H2O + 2 H+ + (-)-Ureidoglycolate => CO2 + glyoxylate + 2 Ammonium | cytosol | 3.5.3.19 | SEEEL909_RS45525 | -